One subsystem of Model Exported from COBRA Toolbox (arendma/COMMIT), a genome-scale metabolic model of Chlamydomonas reinhardtii: 13 reactions and 14 genes.

- 5,6-Dimethylbenzimidazole + H2O + Ammonium + Nicotinate D-ribonucleotide + 3 O2 <-> 3 Formate + 5 H+ + Phosphate + Riboflavin in the cytosol. dimethylbenzimidazole-riboflavin conversion, no gene assigned.
- ATP + Riboflavin -> ADP + FMN + H+ in the cytosol. ATP:riboflavin 5'-phosphotransferase, encoded by Cre06.g311600.t1.2 or Cre01.g025250.t1.1.
- ATP + FMN + 2 H+ -> Flavin adenine dinucleotide oxidized + Diphosphate in the cytosol. ATP:FMN adenylyltransferase (EC 2.7.7.2), encoded by Cre13.g592500.t1.1 or Cre01.g026650.t1.2 or Cre13.g607600.t1.1.
- FMN + H2O -> Phosphate + Riboflavin in the cytosol. riboflavin-5-phosphate phosphohydrolase (acid optimum), encoded by Cre16.g686500.t1.1.
- GTP + 3 H2O -> 2,5-Diamino-6-hydroxy-4-(5'-phosphoribosylamino)-pyrimidine + Formate + 2 H+ + Diphosphate in the chloroplast. GTP 7,8-8,9-dihydrolase (diphosphate-forming), encoded by Cre14.g620350.t1.2 or Cre09.g393900.t1.2 or Cre09.g393900.t2.1.
- 2,5-Diamino-6-hydroxy-4-(5'-phosphoribosylamino)-pyrimidine + H2O -> 5-Amino-6-(5'-phosphoribosylamino)uracil + Ammonium in the chloroplast. 2,5-Diamino-6-hydroxy-4-(5-phosphoribosylamino)-pyrimidine 2-aminohydrolase, encoded by Cre12.g555951.t1.1.
- 5-Amino-6-(5'-phosphoribosylamino)uracil + H+ + Nicotinamide adenine dinucleotide phosphate - reduced -> 5-Amino-6-(5'-phosphoribitylamino)uracil + Nicotinamide adenine dinucleotide phosphate in the chloroplast. 5-amino-6-(5-phosphoribitylamino)uracil:NADP+ 1'-oxidoreductase (EC 1.1.1.193), encoded by Cre17.g728950.t1.1.
- 5-Amino-6-(5'-phosphoribitylamino)uracil + H2O -> 4-(1-D-Ribitylamino)-5-aminouracil + Phosphate in the chloroplast. 5-Amino-6-(1-D-ribitylamino)uracil synthase (EC 3.1.3.-, 3.1.3.104), no gene assigned.
- 4-(1-D-Ribitylamino)-5-aminouracil + 3,4-dihydroxy-2-butanone 4-phosphate -> 6,7-Dimethyl-8-(1-D-ribityl)lumazine + H+ + 2 H2O + Phosphate in the chloroplast. 6,7-Dimethyl-8-(1-D-ribityl)lumazine:6,7-dimethyl-8-(1-D-ribityl) lumazine 2,3-butanediyltransferase (EC 2.5.1.78, 2.5.1.9), encoded by Cre02.g088850.t1.2.
- 2 6,7-Dimethyl-8-(1-D-ribityl)lumazine + H+ -> 4-(1-D-Ribitylamino)-5-aminouracil + Riboflavin in the chloroplast. riboflavin synthase (EC 2.5.1.9), encoded by Cre06.g296600.t1.2.
- 5,6-Dimethylbenzimidazole + Nicotinate D-ribonucleotide -> N1-(5-Phospho-alpha-D-ribosyl)-5,6-dimethylbenzimidazole + H+ + Nicotinate in the cytosol. nicotinate-nucleotide---dimethylbenzimidazole phosphoribosyltransferase, encoded by Cre12.g555500.t1.2.
- N1-(5-Phospho-alpha-D-ribosyl)-5,6-dimethylbenzimidazole + H2O -> Phosphate + N1-(alpha-D-ribosyl)-5,6-dimethylbenzimidazole in the cytosol. alpha-ribazole synthase, no gene assigned.
- alpha-D-Ribose 5-phosphate -> 3,4-dihydroxy-2-butanone 4-phosphate + Formate + H+ in the chloroplast. D-ribulose 5-phosphate formate-lyase, encoded by Cre14.g620350.t1.2.

Genes: Cre13.g592500.t1.1, Cre01.g026650.t1.2, Cre13.g607600.t1.1, Cre06.g311600.t1.2, Cre01.g025250.t1.1, Cre17.g728950.t1.1, Cre12.g555951.t1.1, Cre02.g088850.t1.2, Cre14.g620350.t1.2, Cre09.g393900.t1.2, Cre09.g393900.t2.1, Cre12.g555500.t1.2, Cre16.g686500.t1.1, Cre06.g296600.t1.2

Subsystem: Riboflavin metabolism